Cell Envelope Biosynthesis, Cellulose Metabolism in an organism or community that the file does not name
Subsystem of GCF_001423925 (apachecolab/GEM-Generation-Pipeline), a genome-scale metabolic model of an organism or community that the file does not name. It holds 3 reactions.
The model file names no subsystems; reactions are grouped by the subsystem or pathway that their identifiers have in BiGG, VMH, KEGG or MetaCyc, so a group may be only a fragment of its pathway.

- H2O [cytosol] + 4 UDPglucose [cytosol] => Cellulose (n=4 repeating units) [periplasm] + 4 H+ [cytosol] + 4 UDP [cytosol]. Cellulose synthase  UDP forming, no gene assigned.
- Cellulose (n=4 repeating units) + H2O => 2 Cellobiose in the periplasm. Endo 1 4 D glucanase cellolose, no gene assigned.
- Cellobiose + H2O => 2 D-Glucose in the periplasm. Beta glucosidase  periplasmic, no gene assigned.